1261060.4 (emmamglass/Gardnerella_Pangenome): Valine, leucine and isoleucine biosynthesis
Organism: Gardnerella vaginalis JCP7672
3 reactions and 3 genes.
The model file names no subsystems; reactions are grouped by the subsystem or pathway that their identifiers have in BiGG, VMH, KEGG or MetaCyc, so a group may be only a fragment of its pathway.
Gene identifiers with a prefix, such as gvg:HMPREF0421_20798, appear to be sequence matches in KEGG and can belong to other species.

- L-Valine + Pyruvate <=> 3-Methyl-2-oxobutanoate + L-Alanine in the cytosol. Valine--Pyruvate Aminotransferase (EC 2.6.1.66), encoded by gvg:HMPREF0421_20798 or gvh:HMPREF9231_0108.
- Pyruvate + H+ + 2-Oxobutyrate <=> CO2 + 2-Aceto-2-hydroxybutanoate in the cytosol. Acetolactate Synthase (EC 2.2.1.6), encoded by gvg:HMPREF0421_20896.
- 2 Pyruvate + H+ => CO2 + (2S)-2-hydroxy-2-methyl-3-oxobutanoate in the cytosol. (S)-2-acetolactate pyruvate-lyase (carboxylating) (EC 2.2.1.6, 4.1.3.18), encoded by gvg:HMPREF0421_20896.

Genes: gvg:HMPREF0421_20798, gvh:HMPREF9231_0108, gvg:HMPREF0421_20896